Cardiolipin Biosynthesis CL(12:0/a-17:0/i-17:0/24:0) (SMP0619386)

Organism: Rattus norvegicus
Category: Metabolite Pathway / Metabolic
Propagated by homology from SMP0192511

Description
Cardiolipin (CL) is an important component of the inner mitochondrial membrane where it constitutes about 20% of the total lipid composition. It is essential for the optimal function of numerous enzymes that are involved in mitochondrial energy metabolism (Wikipedia). Cardiolipin biosynthesis occurs mainly in the mitochondria, but there also exists an alternative synthesis route for CDP-diacylglycerol that takes place in the endoplasmic reticulum. This second route may supplement this pathway. All membrane-localized enzymes are coloured dark green in the image. First, dihydroxyacetone phosphate (or glycerone phosphate) from glycolysis is used by the cytosolic enzyme glycerol-3-phosphate dehydrogenase [NAD(+)] to synthesize sn-glycerol 3-phosphate. Second, the mitochondrial outer membrane enzyme glycerol-3-phosphate acyltransferase esterifies an acyl-group to the sn-1 position of sn-glycerol 3-phosphate to form 1-acyl-sn-glycerol 3-phosphate (lysophosphatidic acid or LPA). Third, the enzyme 1-acyl-sn-glycerol-3-phosphate acyltransferase converts LPA into phosphatidic acid (PA or 1,2-diacyl-sn-glycerol 3-phosphate) by esterifying an acyl-group to the sn-2 position of the glycerol backbone. PA is then transferred to the inner mitochondrial membrane to continue cardiolipin synthesis. Fourth, magnesium-dependent phosphatidate cytidylyltransferase catalyzes the conversion of PA into CDP-diacylglycerol. Fifth, CDP-diacylglycerol--glycerol-3-phosphate 3-phosphatidyltransferase synthesizes phosphatidylglycerophosphate (PGP). Sixth, phosphatidylglycerophosphatase and protein-tyrosine phosphatase dephosphorylates PGP to form phosphatidylglycerol (PG). Last, cardiolipin synthase catalyzes the synthesis of cardiolipin by transferring a phosphatidyl group from a second CDP-diacylglycerol to PG. It requires a divalent metal cation cofactor.

References
PMID 15057822, PMID 22673903, PMID 15489334, PMID 15632090